One subsystem of SRR9274662.asm1 (Gibbons-Lab/2021_microbiome_course_data), a genome-scale metabolic model of an organism or community that the file does not name: 4 reactions and 7 genes.
The model file names no subsystems; reactions are grouped by the subsystem or pathway that their identifiers have in BiGG, VMH, KEGG or MetaCyc, so a group may be only a fragment of its pathway.

1. Fatty acid biosynthesis (n-C14:1)
   Dodecanoyl-ACP (n-C12:0ACP) + 2 H+ + Malonyl-[acyl-carrier protein] + NADPH → Acyl carrier protein + CO2 + H2O + NADP+ + Cis-tetradec-7-enoyl-[acyl-carrier protein] (n-C14:1)  (cytosol)
   Genes: (k141_12_56 and k141_52_27 and k141_71_8 and k141_84_43 and k141_9_23) or (k141_12_56 and k141_71_8 and k141_75_10 and k141_84_43 and k141_9_23)

2. B-ketoacyl synthetase (octadecanoate), EC 2.3.1.41
   Acetyl-CoA + 23 H+ + 8 Malonyl CoA + 16 NADPH → 8 CO2 + 9 CoA + 7 H2O + 16 NADP+ + Octadecanoate (n-C18:0)  (cytosol)
   Genes: (k141_12_56 and k141_15_37 and k141_52_27 and k141_84_43) or (k141_12_56 and k141_15_37 and k141_52_27 and k141_84_43 and k141_9_23)

3. B-ketoacyl synthetase (n-C18:1)
   Acetyl-CoA + 22 H+ + 8 Malonyl CoA + 15 NADPH → 8 CO2 + 9 CoA + 7 H2O + 15 NADP+ + Octadecenoate (n-C18:1)  (cytosol)
   Genes: (k141_12_56 and k141_15_37 and k141_52_27 and k141_84_43) or (k141_12_56 and k141_15_37 and k141_52_27 and k141_84_43 and k141_9_23)

4. B-ketoacyl synthetase (n-C16:1)
   Acetyl-CoA + 19 H+ + 7 Malonyl CoA + 13 NADPH → 7 CO2 + 8 CoA + 6 H2O + Hexadecenoate (n-C16:1) + 13 NADP+  (cytosol)
   Genes: (k141_12_56 and k141_15_37 and k141_52_27 and k141_84_43) or (k141_12_56 and k141_15_37 and k141_52_27 and k141_84_43 and k141_9_23)

Genes: k141_12_56, k141_52_27, k141_71_8, k141_84_43, k141_9_23, k141_75_10, k141_15_37

Subsystem: Fatty acid synthesis